One subsystem of blankName (saracardoso/Metabolic_Models), a genome-scale metabolic model of Homo sapiens: 87 reactions and 108 genes.

1. MAR07654, EC 2.7.4.21
   5-pp-inspP5 + H2O -> H+ + myo-inositol-hexakisphosphate + Pi  (nucleus)
   Genes: IP6K2 or PPIP5K2 or IP6K3 or PPIP5K1 or IP6K1 Closed in the default model.

2. MAR08800, EC 2.7.1.151
   1D-myo-inositol-1,3,4,6-tetrakisphosphate + ATP -> 1D-myo-inositol-1,3,4,5,6-pentakisphosphate + ADP + H+  (nucleus)
   Genes: IPMK Closed in the default model.

3. MAR08836, EC 2.7.4.21
   1D-myo-inositol-bisdiphosphate-tetrakisphosphate + 2 H2O -> 1D-myo-inositol-1,3,4,5,6-pentakisphosphate + H+ + Pi + PPi  (nucleus)
   Genes: IP6K2 or PPIP5K2 or IP6K3 or PPIP5K1 or IP6K1 Closed in the default model.

4. MAR00663, EC 3.1.4.11
   H2O + PI pool -> 1,2-diacylglycerol-LD-PI pool + H+ + inositol-1-phosphate  (cytosol)
   Genes: PLCB4 or PLCH1 or PLCD4 or PLCL1 or PLCG1 or PLCB2 or PLCE1 or PLCZ1 or PLCH2 or PLCB3 or PLCL2 or PLCD3 or PLCB1 or PLCD1 or PLCG2 or PLCXD2
   Evidence: PMID 11509606, 7356635 Closed in the default model.

5. MAR04308, EC 5.5.1.4
   inositol-1-phosphate -> glucose-6-phosphate  (cytosol)
   Genes: ISYNA1
   Evidence: PMID 12941308

6. MAR06572, EC 5.5.1.4
   glucose-6-phosphate -> 1D-myo-inositol-3-phosphate  (cytosol)
   Genes: ISYNA1

7. MAR06571, EC 3.1.3.25
   1D-myo-inositol-3-phosphate + H2O -> inositol + Pi  (cytosol)
   Genes: BPNT2 or IMPA1 or IMPA2

8. MAR06539, EC 1.13.99.1
   inositol + O2 -> glucuronate + H+ + H2O  (cytosol)
   Genes: MIOX
   Evidence: PMID 15504367, 2226462, 6822903 Closed in the default model.

9. MAR06540, EC 3.1.3.25
   H2O + inositol-1-phosphate -> inositol + Pi  (cytosol)
   Genes: BPNT2 or IMPA1 or IMPA2
   Evidence: PMID 1319157, 2829849, 2906139, 2999094 Closed in the default model.

10. MAR06542, EC 2.7.1.137
   ATP + PI pool -> 1-phosphatidyl-1D-myo-inositol-3-phosphate + ADP + H+  (cytosol)
   Genes: PIK3C3

11. MAR06543, EC 3.1.3.64
   1-phosphatidyl-1D-myo-inositol-3-phosphate + H2O -> PI pool + Pi  (cytosol)
   Genes: MTMR12 or MTM1
   Evidence: PMID 7556092

12. MAR06546, EC 2.7.1.67
   ATP + PI pool -> 1-phosphatidyl-1D-myo-inositol-4-phosphate + ADP + H+  (cytosol)
   Genes: PI4K2B or PI4KB or PI4K2A or PI4KA
   Evidence: PMID 7556092

13. MAR06547, EC 3.1.3.-
   1-phosphatidyl-1D-myo-inositol-4-phosphate + H2O -> PI pool + Pi  (cytosol)
   Genes: MTMR7 or PHPT1 or MTMR1 or MTMR2 or MTMR8 or TNS2 or NT5DC3 or FIG4 or PLPPR5 or NT5C or SGPP1 or CTDSPL2 or PTPRQ or MTMR6 or DUSP11 or PTPDC1 or PLPP7 or SGPP2 or MTMR14 or INPPL1 or PMPCA or INPP5F or NT5M or PLPP6 or SACM1L or MDP1
   Evidence: PMID 7556092 Closed in the default model.

14. MAR06579, EC 2.7.1.68
   ATP + PI pool -> 1-phosphatidyl-1D-myo-inositol-5-phosphate + ADP + H+  (cytosol)
   Genes: PIP5K1B or PIP5K1A or PIP5KL1 or PIP5K1C
   Evidence: PMID 9211928, 10231032, 11493657, 10358929 Closed in the default model.

15. MAR06554, EC 2.7.1.149
   1-phosphatidyl-1D-myo-inositol-5-phosphate + ATP -> ADP + H+ + phosphatidylinositol-4,5-bisphosphate  (cytosol)
   Genes: PIP4K2A or PIP4K2C or PIP4K2B
   Evidence: PMID 9356448, 7567999, 11756679, 9295334, 7567999, 11756679, 9356448, 7556092 Closed in the default model.

16. MAR06552, EC 3.1.3.36
   H2O + phosphatidylinositol-4,5-bisphosphate -> 1-phosphatidyl-1D-myo-inositol-4-phosphate + Pi  (cytosol)
   Genes: SYNJ2 or OCRL or INPP5E or SYNJ1 or INPP5B Closed in the default model.

17. MAR06548, EC 2.7.1.154
   1-phosphatidyl-1D-myo-inositol-4-phosphate + ATP -> 1-phosphatidyl-1D-myo-inositol-3,4-bisphosphate + ADP + H+  (cytosol)
   Genes: (PIK3C2A and PIK3C2B) or PIK3C2G or PIK3R5

18. MAR06549, EC 3.1.3.66
   1-phosphatidyl-1D-myo-inositol-3,4-bisphosphate + H2O -> 1-phosphatidyl-1D-myo-inositol-3-phosphate + Pi  (cytosol)
   Genes: INPP4A or INPP4B Closed in the default model.

19. MAR06544, EC 2.7.1.150
   1-phosphatidyl-1D-myo-inositol-3-phosphate + ATP -> 1-phosphatidyl-myo-inositol-3,5-bisphosphate + ADP + H+  (cytosol)
   Genes: PIKFYVE
   Evidence: PMID 9211928, 10231032, 11493657, 10358929 Closed in the default model.

20. MAR06545, EC 3.1.3.-
   1-phosphatidyl-myo-inositol-3,5-bisphosphate + H2O -> 1-phosphatidyl-1D-myo-inositol-3-phosphate + Pi  (cytosol)
   Genes: MTMR7 or PHPT1 or MTMR1 or MTMR2 or MTMR8 or TNS2 or NT5DC3 or FIG4 or PLPPR5 or NT5C or SGPP1 or CTDSPL2 or PTPRQ or MTMR6 or DUSP11 or PTPDC1 or PLPP7 or SGPP2 or MTMR14 or INPPL1 or PMPCA or INPP5F or ASB12 or NT5M or PLPP6 or SACM1L or MDP1

21. MAR08813, EC 2.7.1.68
   1-phosphatidyl-1D-myo-inositol-3-phosphate + ATP -> 1-phosphatidyl-1D-myo-inositol-3,4-bisphosphate + ADP + H+  (cytosol)
   Genes: PIP5K1B or PIP5K1A or PIP5KL1 or PIP5K1C Closed in the default model.

22. MAR06550, EC 3.1.3.67
   1-phosphatidyl-1D-myo-inositol-3,4-bisphosphate + H2O -> 1-phosphatidyl-1D-myo-inositol-4-phosphate + Pi  (cytosol)
   Genes: TPTE2 or PTEN Closed in the default model.

23. MAR06551, EC 2.7.1.68
   1-phosphatidyl-1D-myo-inositol-4-phosphate + ATP -> ADP + H+ + phosphatidylinositol-4,5-bisphosphate  (cytosol)
   Genes: PIP5K1B or PIP5K1A or PIP5KL1 or PIP5K1C Closed in the default model.

24. MAR06553, EC 3.1.3.78
   H2O + phosphatidylinositol-4,5-bisphosphate -> 1-phosphatidyl-1D-myo-inositol-5-phosphate + Pi  (cytosol)
   Genes: PIP4P2 or PIP4P1 Closed in the default model.

25. MAR06583, EC 3.1.3.67
   1-phosphatidyl-1D-myo-inositol-5-phosphate + H2O -> PI pool + Pi  (cytosol)
   Genes: TPTE2 or PTEN
   Evidence: PMID 7556092, 9367831 Closed in the default model.

26. MAR06587, EC 2.7.1.137
   1-phosphatidyl-1D-myo-inositol-5-phosphate + ATP -> 1-phosphatidyl-myo-inositol-3,5-bisphosphate + ADP + H+  (cytosol)
   Genes: PIK3C3
   Evidence: PMID 9211928, 9043658, 11493657, 10358929

27. MAR08824, EC 2.7.1.137
   1-phosphatidyl-1D-myo-inositol-5-phosphate + ATP -> ADP + H+ + phosphatidylinositol-3,5-bisphosphate  (cytosol)
   Genes: PIK3C3

28. MAR06591, EC 3.1.3.-
   H2O + phosphatidylinositol-3,5-bisphosphate -> 1-phosphatidyl-1D-myo-inositol-5-phosphate + Pi  (cytosol)
   Genes: MTMR7 or PHPT1 or MTMR1 or MTMR2 or MTMR8 or TNS2 or NT5DC3 or FIG4 or PLPPR5 or NT5C or SGPP1 or CTDSPL2 or PTPRQ or MTMR6 or DUSP11 or PTPDC1 or PLPP7 or SGPP2 or MTMR14 or INPPL1 or PMPCA or INPP5F or NT5M or PLPP6 or SACM1L or MDP1
   Evidence: PMID 7556092

29. MAR06595, EC 2.7.1.68
   ATP + phosphatidylinositol-3,5-bisphosphate -> ADP + H+ + phosphatidylinositol-3,4,5-trisphosphate  (cytosol)
   Genes: PIP5K1B or PIP5K1A or PIP5KL1 or PIP5K1C
   Evidence: PMID 9211928, 10231032, 11493657, 10358929 Closed in the default model.

30. MAR06556, EC 3.1.3.67
   H2O + phosphatidylinositol-3,4,5-trisphosphate -> phosphatidylinositol-4,5-bisphosphate + Pi  (cytosol)
   Genes: TPTE2 or PTEN

31. MAR06555, EC 2.7.1.153
   ATP + phosphatidylinositol-4,5-bisphosphate -> ADP + H+ + phosphatidylinositol-3,4,5-trisphosphate  (cytosol)
   Genes: (PIK3CA and PIK3R1) or PIK3CB or PIK3R2 or PIK3CG or PIK3R3 or HCST or PIK3R5 or PIK3CD or PIK3R6 Closed in the default model.

32. MAR06557, EC 3.1.3.-
   H2O + phosphatidylinositol-3,4,5-trisphosphate -> 1-phosphatidyl-1D-myo-inositol-3,4-bisphosphate + Pi  (cytosol)
   Genes: MTMR7 or PHPT1 or MTMR1 or MTMR2 or MTMR8 or TNS2 or NT5DC3 or FIG4 or PLPPR5 or NT5C or SGPP1 or CTDSPL2 or PTPRQ or MTMR6 or DUSP11 or PTPDC1 or PLPP7 or SGPP2 or MTMR14 or INPPL1 or PMPCA or INPP5F or ASB12 or NT5M or PLPP6 or SACM1L or MDP1
   Evidence: PMID 7556092 Closed in the default model.

33. MAR06592, EC 2.7.1.68
   1-phosphatidyl-1D-myo-inositol-3,4-bisphosphate + ATP -> ADP + H+ + phosphatidylinositol-3,4,5-trisphosphate  (cytosol)
   Genes: PIP5K1B or PIP5K1A or PIP5KL1 or PIP5K1C
   Evidence: PMID 9211928, 10231032, 11493657, 10358929

34. MAR06558, EC 3.1.3.67
   H2O + phosphatidylinositol-3,4,5-trisphosphate -> phosphatidylinositol-3,5-bisphosphate + Pi  (cytosol)
   Genes: TPTE2 or PTEN
   Evidence: PMID 7556092 Closed in the default model.

35. MAR06559, EC 3.1.4.11
   H2O + phosphatidylinositol-4,5-bisphosphate -> 1,2-diacylglycerol-LD-PI pool + D-myo-inositol-1,4,5-trisphosphate + H+  (cytosol)
   Genes: PLCB4 or PLCH1 or PLCD4 or PLCL1 or PLCG1 or PLCB2 or PLCE1 or PLCZ1 or PLCH2 or PLCB3 or PLCL2 or PLCD3 or PLCB1 or PLCD1 or PLCG2 or PLCXD2

36. MAR06560, EC 3.1.3.56
   D-myo-inositol-1,4,5-trisphosphate + H2O -> 1D-myo-inositol-1,4-bisphosphate + Pi  (cytosol)
   Genes: INPP5A or INPP5K or INPP5J Closed in the default model.

37. MAR06561, EC 3.1.3.57
   1D-myo-inositol-1,4-bisphosphate + H2O -> 1D-myo-inositol-4-phosphate + Pi  (cytosol)
   Genes: INPP1 Closed in the default model.

38. MAR06562, EC 3.1.3.25
   1D-myo-inositol-4-phosphate + H2O -> inositol + Pi  (cytosol)
   Genes: BPNT2 or IMPA1 or IMPA2 Closed in the default model.

39. MAR08806
   1D-myo-inositol-1,4-bisphosphate + H2O -> inositol-1-phosphate + Pi  (cytosol) Closed in the default model.

40. MAR06563, EC 2.7.1.127
   ATP + D-myo-inositol-1,4,5-trisphosphate -> 1D-myo-inositol-1,3,4,5-tetrakisphosphate + ADP + H+  (cytosol)
   Genes: ITPKC or ITPKA or ITPKB

41. MAR06564, EC 3.1.3.62
   1D-myo-inositol-1,3,4,5-tetrakisphosphate + H2O -> D-myo-inositol-1,4,5-trisphosphate + Pi  (cytosol)
   Genes: MINPP1 Closed in the default model.

42. MAR06573, EC 2.7.1.151
   ATP + D-myo-inositol-1,4,5-trisphosphate -> 1D-myo-inositol-1,4,5,6-tetrakisphosphate + ADP + H+  (cytosol)
   Genes: IPMK Closed in the default model.

43. MAR06574, EC 2.7.1.151
   1D-myo-inositol-1,4,5,6-tetrakisphosphate + ATP -> 1D-myo-inositol-1,3,4,5,6-pentakisphosphate + ADP + H+  (cytosol)
   Genes: IPMK Closed in the default model.

44. MAR06576, EC 2.7.1.158
   1D-myo-inositol-1,3,4,5,6-pentakisphosphate + ATP -> ADP + H+ + myo-inositol-hexakisphosphate  (cytosol)
   Genes: IPPK Closed in the default model.

45. MAR07652, EC 2.7.4.21
   ATP + myo-inositol-hexakisphosphate -> 5-pp-inspP5 + ADP  (cytosol)
   Genes: IP6K2 or PPIP5K2 or IP6K3 or PPIP5K1 or IP6K1 Closed in the default model.

46. MAR07655, EC 3.6.1.52
   5-pp-inspP5 + H2O -> H+ + myo-inositol-hexakisphosphate + Pi  (cytosol)
   Genes: NUDT10 or NUDT4 or NUDT11 or NUDT3 Closed in the default model.

47. MAR07656, EC 2.7.4.24
   5-pp-inspP5 + ATP -> 1D-myo-inositol-bisdiphosphate-tetrakisphosphate + ADP  (cytosol)
   Genes: PPIP5K2 or PPIP5K1 Closed in the default model.

48. MAR08835, EC 2.7.4.21
   1D-myo-inositol-bisdiphosphate-tetrakisphosphate + 2 H2O -> 1D-myo-inositol-1,3,4,5,6-pentakisphosphate + H+ + Pi + PPi  (cytosol)
   Genes: IP6K2 or PPIP5K2 or IP6K3 or PPIP5K1 or IP6K1 Closed in the default model.

49. MAR10067
   1D-myo-inositol-1,3,4,5,6-pentakisphosphate + H2O -> 1D-myo-inositol-1,4,5,6-tetrakisphosphate + Pi  (cytosol)
   Genes: IPMK Closed in the default model.

50. MAR10068
   1D-myo-inositol-1,4,5,6-tetrakisphosphate + H2O -> D-myo-inositol-1,4,5-trisphosphate + Pi  (cytosol) Closed in the default model.

51. MAR06565, EC 3.1.3.56, 3.1.3.86
   1D-myo-inositol-1,3,4,5-tetrakisphosphate + H2O -> 1D-myo-inositol-1,3,4-trisphosphate + Pi  (cytosol)
   Genes: INPP5A or INPP5K or INPP5D or INPP5J

52. MAR06566, EC 2.7.1.159
   1D-myo-inositol-1,3,4-trisphosphate + ATP -> 1D-myo-inositol-1,3,4,5-tetrakisphosphate + ADP + H+  (cytosol)
   Genes: ITPK1 Closed in the default model.

53. MAR06567, EC 2.7.1.159
   1D-myo-inositol-1,3,4-trisphosphate + ATP -> 1D-myo-inositol-1,3,4,6-tetrakisphosphate + ADP + H+  (cytosol)
   Genes: ITPK1 Closed in the default model.

54. MAR06568, EC 2.7.1.140
   1D-myo-inositol-1,3,4,6-tetrakisphosphate + ATP -> 1D-myo-inositol-1,3,4,5,6-pentakisphosphate + ADP + H+  (cytosol)
   Genes: IPMK Closed in the default model.

55. MAR06569, EC 3.1.3.57
   1D-myo-inositol-1,3,4-trisphosphate + H2O -> 1D-myo-inositol-3,4-bisphosphate + Pi  (cytosol)
   Genes: INPP1 Closed in the default model.

56. MAR06570, EC 3.1.3.66
   1D-myo-inositol-3,4-bisphosphate + H2O -> 1D-myo-inositol-3-phosphate + Pi  (cytosol)
   Genes: INPP4A or INPP4B Closed in the default model.

57. MAR08801
   1D-myo-inositol-1,3,4-trisphosphate + H2O -> inositol-1,3-bisphosphate + Pi  (cytosol)

58. MAR08802
   H2O + inositol-1,3-bisphosphate -> inositol-1-phosphate + Pi  (cytosol)
   Genes: MTM1

59. MAR08822, EC 3.1.4.11
   1-phosphatidyl-1D-myo-inositol-4-phosphate + H2O -> 1,2-diacylglycerol-LD-PI pool + 1D-myo-inositol-1,4-bisphosphate + H+  (cytosol)
   Genes: PLCB4 or PLCH1 or PLCD4 or PLCL1 or PLCG1 or PLCB2 or PLCE1 or PLCZ1 or PLCH2 or PLCB3 or PLCL2 or PLCD3 or PLCB1 or PLCD1 or PLCG2 or PLCXD2 Closed in the default model.

60. MAR08815, EC 2.7.1.68
   1-phosphatidyl-1D-myo-inositol-3-phosphate + ATP -> ADP + H+ + phosphatidylinositol-3,5-bisphosphate  (cytosol)
   Genes: PIP5K1B or PIP5K1A or PIP5KL1 or PIP5K1C

61. MAR06580, EC 2.7.1.68
   ATP + PI pool -> 1-phosphatidyl-1D-myo-inositol-5-phosphate + ADP + H+  (Golgi apparatus)
   Genes: PIP5K1B or PIP5K1A or PIP5KL1 or PIP5K1C
   Evidence: PMID 9211928, 10231032, 11493657, 10358929 Closed in the default model.

62. MAR06584, EC 3.1.3.67
   1-phosphatidyl-1D-myo-inositol-5-phosphate + H2O -> PI pool + Pi  (Golgi apparatus)
   Genes: TPTE2 or PTEN
   Evidence: PMID 7556092, 9367831 Closed in the default model.

63. MAR06581, EC 2.7.1.68
   ATP + PI pool -> 1-phosphatidyl-1D-myo-inositol-5-phosphate + ADP + H+  (endoplasmic reticulum)
   Genes: PIP5K1B or PIP5K1A or PIP5KL1 or PIP5K1C
   Evidence: PMID 9211928, 10231032, 11493657, 10358929 Closed in the default model.

64. MAR06585, EC 3.1.3.67
   1-phosphatidyl-1D-myo-inositol-5-phosphate + H2O -> PI pool + Pi  (endoplasmic reticulum)
   Genes: TPTE2 or PTEN
   Evidence: PMID 7556092, 9367831 Closed in the default model.

65. MAR08799, EC 2.7.1.151
   1D-myo-inositol-1,3,4,5-tetrakisphosphate + ATP -> 1D-myo-inositol-1,3,4,5,6-pentakisphosphate + ADP + H+  (nucleus)
   Genes: IPMK Closed in the default model.

66. MAR08803, EC 2.7.1.151
   1D-myo-inositol-1,4,5,6-tetrakisphosphate + ATP -> 1D-myo-inositol-1,3,4,5,6-pentakisphosphate + ADP + H+  (nucleus)
   Genes: IPMK Closed in the default model.

67. MAR08804, EC 2.7.1.151
   ATP + D-myo-inositol-1,4,5-trisphosphate -> 1D-myo-inositol-1,4,5,6-tetrakisphosphate + ADP + H+  (nucleus)
   Genes: IPMK Closed in the default model.

68. MAR08805, EC 2.7.1.151
   ATP + D-myo-inositol-1,4,5-trisphosphate -> 1D-myo-inositol-1,3,4,5-tetrakisphosphate + ADP + H+  (nucleus)
   Genes: IPMK Closed in the default model.

69. MAR08807, EC 3.1.3.67
   H2O + phosphatidylinositol-3,4,5-trisphosphate -> phosphatidylinositol-4,5-bisphosphate + Pi  (nucleus)
   Genes: PTEN

70. MAR08816
   ATP + phosphatidylinositol-4,5-bisphosphate -> ADP + H+ + phosphatidylinositol-3,4,5-trisphosphate  (nucleus)
   Genes: PIK3CB or PIK3CG or PIK3CA or PIK3CD

71. MAR08808
   H2O + phosphatidylinositol-3,4,5-trisphosphate -> 1-phosphatidyl-1D-myo-inositol-3,4-bisphosphate + Pi  (nucleus)
   Genes: INPPL1 or INPP5D Closed in the default model.

72. MAR08809
   1-phosphatidyl-1D-myo-inositol-3,4-bisphosphate + H2O -> 1-phosphatidyl-1D-myo-inositol-4-phosphate + Pi  (nucleus)
   Genes: MTM1

73. MAR08819
   1-phosphatidyl-1D-myo-inositol-4-phosphate + ATP -> 1-phosphatidyl-1D-myo-inositol-3,4-bisphosphate + ADP + H+  (nucleus)
   Genes: (PIK3C2A and PIK3C2B) or PIK3C2G

74. MAR08810
   1-phosphatidyl-1D-myo-inositol-3,4-bisphosphate + H2O -> 1-phosphatidyl-1D-myo-inositol-3-phosphate + Pi  (nucleus)
   Genes: INPP4A or INPP4B Closed in the default model.

75. MAR08812
   1-phosphatidyl-1D-myo-inositol-3-phosphate + H2O -> PI pool + Pi  (nucleus)
   Genes: MTM1

76. MAR08829
   ATP + PI pool -> 1-phosphatidyl-1D-myo-inositol-3-phosphate + ADP + H+  (nucleus)
   Genes: PIK3C3

77. MAR08814
   1-phosphatidyl-1D-myo-inositol-3-phosphate + ATP -> 1-phosphatidyl-1D-myo-inositol-3,4-bisphosphate + ADP + H+  (nucleus)
   Genes: PIP5K1B or PIP5K1A or PIP5KL1 or PIP5K1C Closed in the default model.

78. MAR08811
   1-phosphatidyl-1D-myo-inositol-3,4-bisphosphate + ATP -> ADP + H+ + phosphatidylinositol-3,4,5-trisphosphate  (nucleus)
   Genes: PIP5K1B or PIP5K1A or PIP5KL1 or PIP5K1C Closed in the default model.

79. MAR08830
   ATP + PI pool -> 1-phosphatidyl-1D-myo-inositol-4-phosphate + ADP + H+  (nucleus)
   Genes: PI4K2B or PI4KB or PI4K2A or PI4KA Closed in the default model.

80. MAR08820
   1-phosphatidyl-1D-myo-inositol-4-phosphate + H2O -> PI pool + Pi  (nucleus) Closed in the default model.

81. MAR08831
   ATP + PI pool -> 1-phosphatidyl-1D-myo-inositol-5-phosphate + ADP + H+  (nucleus)
   Genes: PIP5K1B or PIP5K1A or PIP5KL1 or PIP5K1C Closed in the default model.

82. MAR08826
   1-phosphatidyl-1D-myo-inositol-5-phosphate + ATP -> ADP + H+ + phosphatidylinositol-4,5-bisphosphate  (nucleus)
   Genes: PIP4K2A or PIP4K2C or PIP4K2B Closed in the default model.

83. MAR08817
   H2O + phosphatidylinositol-4,5-bisphosphate -> 1-phosphatidyl-1D-myo-inositol-4-phosphate + Pi  (nucleus)
   Genes: SYNJ2 or OCRL or INPP5E or SYNJ1 or INPP5B Closed in the default model.

84. MAR08821
   1-phosphatidyl-1D-myo-inositol-4-phosphate + ATP -> ADP + H+ + phosphatidylinositol-4,5-bisphosphate  (nucleus)
   Genes: PIP5K1B or PIP5K1A or PIP5KL1 or PIP5K1C Closed in the default model.

85. MAR08818, EC 3.1.4.11
   H2O + phosphatidylinositol-4,5-bisphosphate -> D-myo-inositol-1,4,5-trisphosphate + H+ + 1,2-diacylglycerol-LD-PI pool  (nucleus)
   Genes: PLCB4 or PLCD4 or PLCG1 or PLCB2 or PLCE1 or PLCZ1 or PLCB3 or PLCD3 or PLCB1 or PLCD1 or PLCG2 Closed in the default model.

86. MAR08823, EC 3.1.4.11
   1-phosphatidyl-1D-myo-inositol-4-phosphate + H2O -> 1D-myo-inositol-1,4-bisphosphate + H+ + 1,2-diacylglycerol-LD-PI pool  (nucleus)
   Genes: PLCB1 Closed in the default model.

87. MAR08833, EC 3.1.4.11
   H2O + PI pool -> H+ + inositol-1-phosphate + 1,2-diacylglycerol-LD-PI pool  (nucleus)
   Genes: PLCB1 Closed in the default model.

Subsystem: Inositol phosphate metabolism